Path2Models BMID000000141582: Sulfur metabolism
Organism: Polaromonas naphthalenivorans (strain CJ2)
12 reactions and 25 genes.
The model assigns no subsystems; reactions are grouped by the KEGG pathway of their KEGG reaction, so a group may be only a fragment of its pathway. Arrows are two-way because the pipeline did not curate directions.

- acetate + L-cysteine zwitterion <=> O-acetyl-L-serine zwitterion + hydrogen sulfide in the intracellular. O3-acetyl-L-serine:hydrogen-sulfide 2-amino-2-carboxyethyltransferase (EC 2.5.1.47, 2.5.1.49, 2.5.1.65, 4.2.99.8), encoded by Pnap_0562 or Pnap_3172 or Pnap_3445 or MetaCyc_GJ8X_569_MONOMER or MetaCyc_GJ8X_3218_MONOMER or MetaCyc_GJ8X_3495_MONOMER.
- CoA + O-acetyl-L-serine zwitterion <=> acetyl-CoA(4-) + L-serine in the intracellular. acetyl-CoA:L-serine O-acetyltransferase (EC 2.3.1.30), encoded by Pnap_0539 or Pnap_1382 or Pnap_2311 or MetaCyc_GJ8X_546_MONOMER or MetaCyc_GJ8X_1401_MONOMER or MetaCyc_GJ8X_2346_MONOMER.
- O-succinyl-L-homoserinate(1-) + hydrogen sulfide <=> homocysteine zwitterion + succinate(2-) in the intracellular. O4-succinyl-L-homoserine:hydrogen sulfide S-(3-amino-3-carboxypropyl)transferase (EC 2.5.1.-, 2.5.1.48, 4.2.99.9), encoded by Pnap_1093.
- 3 H2O + 3 NADP(+) + hydrogen sulfide <=> 3 H(+) + 3 NADPH + HSO(3)(-) in the intracellular. hydrogen-sulfide:NADP+ oxidoreductase (EC 1.8.1.2, 1.8.2.2), encoded by Pnap_2427 or MetaCyc_GJ8X_2462_MONOMER.
- H(+) + thioredoxin disulfide + adenosine 3',5'-bisphosphate + HSO(3)(-) <=> thioredoxin + 3'-phosphoadenosine-5'-phosphosulfate in the intracellular. adenosine 3',5'-bisphosphate,sulfite:oxidized-thioredoxin oxidoreductase (3'-phosphoadenosine-5'-phosphosulfate -forming) (EC 1.8.4.8), encoded by Pnap_2429 or MetaCyc_GJ8X_4639_MONOMER or MetaCyc_GJ8X_4269_MONOMER or MetaCyc_GJ8X_2462_MONOMER or MetaCyc_GJ8X_2464_MONOMER.
- H(+) + 3'-phosphoadenosine-5'-phosphosulfate + ADP <=> adenosine 5'-phosphosulfate + ATP in the intracellular. ATP:adenylylsulfate 3'-phosphotransferase (EC 2.7.1.25), encoded by MetaCyc_GJ8X_2466_MONOMER.
- H(+) + ATP + sulfate <=> diphosphate(3-) + adenosine 5'-phosphosulfate in the intracellular. ATP:sulfate adenylyltransferase (EC 2.7.7.4), encoded by Pnap_2430 or Pnap_2431 or MetaCyc_GJ8X_2465_MONOMER or MetaCyc_GJ8X_2466_MONOMER.
- H(+) + sulfate + ADP <=> adenosine 5'-phosphosulfate + phosphate in the intracellular. ADP:sulfate adenylyltransferase (EC 2.7.7.5), encoded by Pnap_2430 or Pnap_2431.
- H2O + adenosine 5'-phosphosulfate <=> 2 H(+) + AMP + sulfate in the intracellular. Adenylylsulfate sulfohydrolase (EC 3.6.2.1), encoded by Pnap_2430 or Pnap_2431.
- 8 H(+) + 3 reduced ferredoxin + HSO(3)(-) <=> 3 oxidized ferredoxin + 3 H2O + hydrogen sulfide in the intracellular. Hydrogen-sulfide:ferredoxin oxidoreductase (EC 1.8.7.1), encoded by Pnap_2427 or MetaCyc_GJ8X_2462_MONOMER.
- 3 H2O + hydrogen sulfide + an oxidized electron acceptor <=> 6 H(+) + AH2 + HSO(3)(-) in the intracellular. hydrogen-sulfide:acceptor oxidoreductase (EC 1.8.99.1), encoded by Pnap_2427 or MetaCyc_GJ8X_2462_MONOMER.
- 2 H(+) + H2O + aldehyde + flavin mononucleotide + HSO(3)(-) <=> FMNH2 + dioxygen + an alkanesulfonate in the intracellular. alkanesulfonate, reduced-FMN:oxygen oxidoreductase (EC 1.14.14.5), encoded by MetaCyc_GJ8X_567_MONOMER or MetaCyc_GJ8X_2453_MONOMER.

Genes: Pnap_2430, Pnap_2431, MetaCyc_GJ8X_2465_MONOMER, MetaCyc_GJ8X_2466_MONOMER, Pnap_1093, Pnap_0562, Pnap_3172, Pnap_3445, MetaCyc_GJ8X_569_MONOMER, MetaCyc_GJ8X_3218_MONOMER, MetaCyc_GJ8X_3495_MONOMER, Pnap_0539, Pnap_1382, Pnap_2311, MetaCyc_GJ8X_546_MONOMER, MetaCyc_GJ8X_1401_MONOMER, MetaCyc_GJ8X_2346_MONOMER, Pnap_2429, MetaCyc_GJ8X_4639_MONOMER, MetaCyc_GJ8X_4269_MONOMER, MetaCyc_GJ8X_2462_MONOMER, MetaCyc_GJ8X_2464_MONOMER, Pnap_2427, MetaCyc_GJ8X_567_MONOMER, MetaCyc_GJ8X_2453_MONOMER